Cardiolipin Biosynthesis CL(15:0/a-17:0/25:0/a-25:0) (SMP0222705)

Organism: Homo sapiens
Category: Metabolite Pathway / Metabolic

Summary
Cardiolipin (CL) is an important component of the inner mitochondrial membrane where it constitutes about 20% of the total lipid composition. It is essential for the optimal function of numerous enzymes that are involved in mitochondrial energy metabolism (Wikipedia). Cardiolipin biosynthesis occurs mainly in the mitochondria, but there also exists an alternative synthesis route for CDP-diacylglycerol that takes place in the endoplasmic reticulum. This second route may supplement this pathway. All membrane-localized enzymes are coloured dark green in the image. First, dihydroxyacetone phosphate (or glycerone phosphate) from glycolysis is used by the cytosolic enzyme glycerol-3-phosphate dehydrogenase [NAD(+)] to synthesize sn-glycerol 3-phosphate. Second, the mitochondrial outer membrane enzyme glycerol-3-phosphate acyltransferase esterifies an acyl-group to the sn-1 position of sn-glycerol 3-phosphate to form 1-acyl-sn-glycerol 3-phosphate (lysophosphatidic acid or LPA). Third, the enzyme 1-acyl-sn-glycerol-3-phosphate acyltransferase converts LPA into phosphatidic acid (PA or 1,2-diacyl-sn-glycerol 3-phosphate) by esterifying an acyl-group to the sn-2 position of the glycerol backbone. PA is then transferred to the inner mitochondrial membrane to continue cardiolipin synthesis. Fourth, magnesium-dependent phosphatidate cytidylyltransferase catalyzes the conversion of PA into CDP-diacylglycerol. Fifth, CDP-diacylglycerol--glycerol-3-phosphate 3-phosphatidyltransferase synthesizes phosphatidylglycerophosphate (PGP). Sixth, phosphatidylglycerophosphatase and protein-tyrosine phosphatase dephosphorylates PGP to form phosphatidylglycerol (PG). Last, cardiolipin synthase catalyzes the synthesis of cardiolipin by transferring a phosphatidyl group from a second CDP-diacylglycerol to PG. It requires a divalent metal cation cofactor.

Reactions among these elements
1. Dihydroxyacetone phosphate + NADH => Glycerol 3-phosphate + NAD; catalysed by Glycerol-3-phosphate dehydrogenase [NAD(+)], cytoplasmic (GPD1)
2. CDP-DG(15:0/15:0) + Glycerol 3-phosphate => PGP(15:0/15:0) + Cytidine monophosphate; catalysed by CDP-diacylglycerol--glycerol-3-phosphate 3-phosphatidyltransferase, mitochondrial

Proteins
Glycerol-3-phosphate dehydrogenase [NAD(+)], cytoplasmic (GPD1, P21695); 1-Acyl-sn-glycerol-3-phosphate acyltransferase epsilon (AGPAT5, Q9NUQ2); Phosphatidate cytidylyltransferase 2 (CDS2, O95674); CDP-diacylglycerol--glycerol-3-phosphate 3-phosphatidyltransferase, mitochondrial (PGS1, Q32NB8); Phosphatidylglycerophosphatase and protein-tyrosine phosphatase 1 (PTPMT1, Q8WUK0); Cardiolipin synthase (CRLS1, Q9UJA2); Glycerol-3-phosphate acyltransferase

Genes in the diagram
GPAM

Metabolites
CDP-DG(15:0/15:0); Coenzyme A; Cytidine monophosphate; Cytidine triphosphate; Dihydroxyacetone phosphate; Glycerol 3-phosphate; Hydrogen Ion; LysoPA(15:0/0:0); NAD; NADH; Oleoyl-CoA; PA(15:0/15:0); PG(16:0/16:0); PGP(15:0/15:0); Phosphate; Pyrophosphate; Tetradecanoyl-CoA ; Water

References
PMID 16678169, PMID 21173190, PMID 22409430, PMID 16460752, PMID 24549054, PMID 7772607, PMID 14702039, PMID 17974005